ABA precursors in an organism or community that the file does not name
Subsystem of Model Exported from COBRA Toolbox (emilpaulitz/PCM), a genome-scale metabolic model of an organism or community that the file does not name. It holds 5 reactions and 6 genes.

1. violaxanthin-neoxanthin isomerase (epoxide-opening) (R06948), EC 5.3.99.9
   Violaxanthin ⇌ neoxanthin  (chloroplast)

2. rxn04758 (R06949), EC 1.14.15.24
   neoxanthin ⇌ 9'-cis-Neoxanthin  (chloroplast)
   Genes: lcl_NC_062966.1_prot_XP_047958332.1_2366 or lcl_NC_062967.1_prot_XP_047973138.1_5491 or lcl_NC_062967.1_prot_XP_047973807.1_966

3. 9'-cis-Neoxanthin:9-cis-epoxycarotenoid dioxygenase (R06952), EC 1.13.11.51
   O2, oxygen + 9'-cis-Neoxanthin ⇌ Xanthoxin + C25-Allenic-apo-aldehyde  (chloroplast)
   Genes: LOC125192637 or LOC125208296 or LOC125214306

4. Xanthoxin transporter, precursor for ABA production (Tr_xanth)
   Xanthoxin [chloroplast] → Xanthoxin [cytosol]

Boundary reactions, chloroplast, leaves the system: C25-Allenic-apo-aldehyde.